NausubeliERTm6 (maureencarey/paradigm): Glycerophospholipid metabolism
Organism: an organism or community that the file does not name
47 reactions and 9 genes.
The model file names no subsystems; reactions are grouped by the subsystem or pathway that their identifiers have in BiGG, VMH, KEGG or MetaCyc, so a group may be only a fragment of its pathway.

1. 2-acyl-glycerophospho-glycerol acyltransferase (n-C12:0)
   2-Acyl-sn-glycero-3-phosphoglycerol (n-C12:0) + ATP + Dodecanoate (n-C12:0) => AMP + Phosphatidylglycerol (didodecanoyl, n-C12:0) + Diphosphate  (cytosol)
   Genes: NESG_01649-t26_1-p1
   MetaNetX MNXR94771

2. 2-acyl-glycerophospho-glycerol acyltransferase (n-C14:1)
   2-Acyl-sn-glycero-3-phosphoglycerol (n-C14:1) + ATP + Tetradecenoate (n-C14:1) => AMP + Phosphatidylglycerol (ditetradec-7-enoyl, n-C14:1) + Diphosphate  (cytosol)
   Genes: NESG_01649-t26_1-p1
   MetaNetX MNXR94773

3. 1-octadecanoyl-sn-glycerol 3-phosphate O-acyltransferase (n-C18:0), EC 2.3.1.51
   1-octadecanoyl-sn-glycerol 3-phosphate + Octadecanoyl-ACP (n-C18:0ACP) => Acyl carrier protein + 1,2-dioctadecanoyl-sn-glycerol 3-phosphate  (cytosol)
   Genes: NESG_01126-t26_1-p1
   MetaNetX MNXR95565

4. CDP-diacylglycerol synthetase (n-C18:0), EC 2.7.7.41
   CTP + H+ + 1,2-dioctadecanoyl-sn-glycerol 3-phosphate => CDP-1,2-dioctadecanoylglycerol + Diphosphate  (cytosol)
   Genes: NESG_00470-t26_1-p1
   MetaNetX MNXR97160

5. Phosphatidylserine decarboxylase (n-C12:0), EC 4.1.1.65
   H+ + Phosphatidylserine (didodecanoyl, n-C12:0) => CO2 + Phosphatidylethanolamine (didodecanoyl, n-C12:0)  (cytosol)
   Genes: NESG_01739-t26_1-p1
   MetaNetX MNXR103229

6. Phosphatidylserine decarboxylase (n-C16:0), EC 4.1.1.65
   H+ + Phosphatidylserine (dihexadecanoyl, n-C16:0) => CO2 + Phosphatidylethanolamine (dihexadecanoyl, n-C16:0)  (cytosol)
   Genes: NESG_01739-t26_1-p1
   MetaNetX MNXR103232

7. CDP-diacylglycerol synthetase (18:1(9Z)/16:0)
   CTP + 3 H+ + 1-(9Z)-octadecenoyl,2-hexadecanoyl-sn-glycerol 3-phosphate => CDP-1-(11Z)-octadecenoyl,2-hexadecanoyl-sn-glycerol + Diphosphate  (cytosol)
   Genes: NESG_00470-t26_1-p1
   MetaNetX MNXR96549

8. Lysophospholipase (18:0)
   1-Acyl-sn-glycero-3-phosphoethanolamine (n-C18:0) + H2O => Sn-Glycero-3-phosphoethanolamine + H+ + Octadecanoate (n-C18:0)  (cytosol)
   Genes: NESG_00431-t26_1-p1
   MetaNetX MNXR101153

9. 2-acyl-glycerophospho-glycerol acyltransferase (n-C18:0)
   2-Acyl-sn-glycero-3-phosphoglycerol (n-C18:0) + ATP + Octadecanoate (n-C18:0) => AMP + Phosphatidylglycerol (dioctadecanoyl, n-C18:0) + Diphosphate  (cytosol)
   Genes: NESG_01649-t26_1-p1
   MetaNetX MNXR94776

10. 2-acyl-glycerophospho-ethanolamine acyltransferase (n-C18:0), EC 2.3.1.40
   2-Acyl-sn-glycero-3-phosphoethanolamine (n-C18:0) + ATP + Octadecanoate (n-C18:0) => AMP + Phosphatidylethanolamine (dioctadecanoyl, n-C18:0) + Diphosphate  (cytosol)
   Genes: NESG_01649-t26_1-p1
   MetaNetX MNXR94762

11. Lysophospholipase (18:1(9Z))
   1-Acyl-sn-glycero-3-phosphoethanolamine (18:1(9Z)) + H2O => Sn-Glycero-3-phosphoethanolamine + H+ + Octadecenoate (18:1(9Z))  (cytosol)
   Genes: NESG_00431-t26_1-p1
   MetaNetX MNXR101198

12. 2-acyl-glycerophospho-ethanolamine acyltransferase (n-C14:0)
   2-Acyl-sn-glycero-3-phosphoethanolamine (n-C14:0) + ATP + Tetradecanoate (n-C14:0) => AMP + Phosphatidylethanolamine (ditetradecanoyl, n-C14:0) + Diphosphate  (cytosol)
   Genes: NESG_01649-t26_1-p1
   MetaNetX MNXR94758

13. 2-acyl-glycerophospho-ethanolamine acyltransferase (n-C16:0), EC 2.3.1.40
   2-Acyl-sn-glycero-3-phosphoethanolamine (n-C16:0) + ATP + Hexadecanoate (n-C16:0) => AMP + Phosphatidylethanolamine (dihexadecanoyl, n-C16:0) + Diphosphate  (cytosol)
   Genes: NESG_01649-t26_1-p1
   MetaNetX MNXR94760

14. 2-acyl-glycerophospho-glycerol acyltransferase (n-C16:1)
   2-Acyl-sn-glycero-3-phosphoglycerol (n-C16:1) + ATP + Hexadecenoate (n-C16:1) => AMP + Phosphatidylglycerol (dihexadec-9-enoyl, n-C16:1) + Diphosphate  (cytosol)
   Genes: NESG_01649-t26_1-p1
   MetaNetX MNXR94775

15. CDP-diacylglycerol synthetase (n-C14:1), EC 2.7.7.41
   CTP + H+ + 1,2-ditetradec-7-enoyl-sn-glycerol 3-phosphate => CDP-1,2-ditetradec-7-enoylglycerol + Diphosphate  (cytosol)
   Genes: NESG_00470-t26_1-p1
   MetaNetX MNXR97156

16. Phosphatidylserine decarboxylase (n-C14:0)
   H+ + Phosphatidylserine (ditetradecanoyl, n-C14:0) => CO2 + Phosphatidylethanolamine (ditetradecanoyl, n-C14:0)  (cytosol)
   Genes: NESG_01739-t26_1-p1
   MetaNetX MNXR103230

17. Phosphatidylserine decarboxylase (n-C14:1)
   H+ + Phosphatidylserine (ditetradec-7-enoyl, n-C14:1) => CO2 + Phosphatidylethanolamine (ditetradec-7-enoyl, n-C14:1)  (cytosol)
   Genes: NESG_01739-t26_1-p1
   MetaNetX MNXR103231

18. Phosphatidylserine decarboxylase (n-C16:1), EC 4.1.1.65
   H+ + Phosphatidylserine (dihexadec-9-enoyl, n-C16:1) => CO2 + Phosphatidylethanolamine (dihexadec-9enoyl, n-C16:1)  (cytosol)
   Genes: NESG_01739-t26_1-p1
   MetaNetX MNXR103233

19. Phosphoethanolamine cytidyltransferase, EC 2.7.7.14
   CTP + Ethanolamine phosphate + H+ => CDPethanolamine + Diphosphate  (cytosol)
   Genes: NESG_01145-t26_1-p1
   Rhea 24595, 24594; KEGG R02038; MetaNetX MNXR102498

20. CDP-ethanolamine: diacylglycerol ethanolamine phosphotransferase (18:0/18:1(9Z))
   1,2-Diacyl-sn-glycerol (1-octadecanoyl,2-(9Z)-octadecenoyl, 18:0/18:1(9Z)) + CDPethanolamine => CMP + H+ + Phosphatidylethanolamine (18:0/18:1(9Z))  (cytosol)
   Genes: NESG_00209-t26_1-p1
   MetaNetX MNXR97970

21. CDP-ethanolamine: diacylglycerol ethanolamine phosphotransferase (18:1(11Z)/18:1(9Z))
   1,2-Diacyl-sn-glycerol (1-(11Z)-octadecenoyl,2-(9Z)-octadecenoyl, 18:1(11Z)/18:1(9Z)) + CDPethanolamine => CMP + H+ + Phosphatidylethanolamine (18:1(11Z)/18:1(9Z))  (cytosol)
   Genes: NESG_00209-t26_1-p1
   MetaNetX MNXR97971

22. CDP-ethanolamine: diacylglycerol ethanolamine phosphotransferase (18:1(9Z)/18:1(9Z))
   1,2-Diacyl-sn-glycerol (1,2-di-(9Z)-octadecenoyl, 18:1(9Z)/18:1(9Z)) + CDPethanolamine => CMP + H+ + Phosphatidylethanolamine (18:1(9Z)/18:1(9Z))  (cytosol)
   Genes: NESG_00209-t26_1-p1
   MetaNetX MNXR97972

23. 2-acyl-glycerophospho-ethanolamine acyltransferase (n-C14:1)
   2-Acyl-sn-glycero-3-phosphoethanolamine (n-C14:1) + ATP + Tetradecenoate (n-C14:1) => AMP + Phosphatidylethanolamine (ditetradec-7-enoyl, n-C14:1) + Diphosphate  (cytosol)
   Genes: NESG_01649-t26_1-p1
   MetaNetX MNXR94759

24. 2-acyl-glycerophospho-glycerol acyltransferase (n-C16:0)
   2-Acyl-sn-glycero-3-phosphoglycerol (n-C16:0) + ATP + Hexadecanoate (n-C16:0) => AMP + Phosphatidylglycerol (dihexadecanoyl, n-C16:0) + Diphosphate  (cytosol)
   Genes: NESG_01649-t26_1-p1
   MetaNetX MNXR94774

25. 1-hexadec-7-enoyl-sn-glycerol 3-phosphate O-acyltransferase (n-C16:1), EC 2.3.1.51
   1-hexadec-9-enoyl-sn-glycerol 3-phosphate + Cis-hexadec-9-enoyl-[acyl-carrier protein] (n-C16:1) => Acyl carrier protein + 1,2-dihexadec-9-enoyl-sn-glycerol 3-phosphate  (cytosol)
   Genes: NESG_01126-t26_1-p1
   MetaNetX MNXR95564

26. CDP-diacylglycerol synthetase (n-C16:1), EC 2.7.7.41
   CTP + H+ + 1,2-dihexadec-9-enoyl-sn-glycerol 3-phosphate => CDP-1,2-dihexadec-9-enoylglycerol + Diphosphate  (cytosol)
   Genes: NESG_00470-t26_1-p1
   MetaNetX MNXR97159

27. CDP-diacylglycerol synthetase (n-C14:0), EC 2.7.7.41
   CTP + H+ + 1,2-ditetradecanoyl-sn-glycerol 3-phosphate => CDP-1,2-ditetradecanoylglycerol + Diphosphate  (cytosol)
   Genes: NESG_00470-t26_1-p1
   MetaNetX MNXR97155

28. Phosphatidylserine decarboxylase (n-C18:1), EC 4.1.1.65
   H+ + Phosphatidylserine (dioctadec-11-enoyl, n-C18:1) => CO2 + Phosphatidylethanolamine (dioctadec-11-enoyl, n-C18:1)  (cytosol)
   Genes: NESG_01739-t26_1-p1
   MetaNetX MNXR103235

29. Choline phosphate cytididyltransferase, EC 2.7.7.15
   Choline phosphate + CTP + H+ => CDPcholine + Diphosphate  (cytosol)
   Genes: NESG_01145-t26_1-p1
   Rhea 18999, 19000; KEGG R01890; MetaNetX MNXR96686

30. CDP-diacylglycerol synthetase (18:1(11Z)/16:0)
   CTP + 3 H+ + 1-(11Z)-octadecenoyl,2-hexadecanoyl-sn-glycerol 3-phosphate => CDP-1-(9Z)-octadecenoyl,2-hexadecanoyl-sn-glycerol + Diphosphate  (cytosol)
   Genes: NESG_00470-t26_1-p1
   MetaNetX MNXR96548

31. Lysophospholipase (18:1(11Z))
   1-Acyl-sn-glycero-3-phosphoethanolamine (18:1(11Z)) + H2O => Sn-Glycero-3-phosphoethanolamine + H+ + Octadecenoate (n-C18:1)  (cytosol)
   Genes: NESG_00431-t26_1-p1
   MetaNetX MNXR101197

32. 2-acyl-glycerophospho-ethanolamine acyltransferase (n-C18:1)
   2-Acyl-sn-glycero-3-phosphoethanolamine (n-C18:1) + ATP + Octadecenoate (n-C18:1) => AMP + Phosphatidylethanolamine (dioctadec-11-enoyl, n-C18:1) + Diphosphate  (cytosol)
   Genes: NESG_01649-t26_1-p1
   MetaNetX MNXR94763

33. 2-acyl-glycerophospho-glycerol acyltransferase (n-C18:1)
   2-Acyl-sn-glycero-3-phosphoglycerol (n-C18:1) + ATP + Octadecenoate (n-C18:1) => AMP + Phosphatidylglycerol (dioctadec-11-enoyl, n-C18:1) + Diphosphate  (cytosol)
   Genes: NESG_01649-t26_1-p1
   MetaNetX MNXR94777

34. Lysophospholipase (18:2(9Z,12Z))
   1-Acyl-sn-glycero-3-phosphoethanolamine (18:2(9Z,12Z)) + H2O => Sn-Glycero-3-phosphoethanolamine + H+ + Linoleic acid (all cis C18:2) n-6  (cytosol)
   Genes: NESG_00431-t26_1-p1
   MetaNetX MNXR101199

35. 2-acyl-glycerophospho-ethanolamine acyltransferase (n-C12:0)
   2-Acyl-sn-glycero-3-phosphoethanolamine (n-C12:0) + ATP + Dodecanoate (n-C12:0) => AMP + Phosphatidylethanolamine (didodecanoyl, n-C12:0) + Diphosphate  (cytosol)
   Genes: NESG_01649-t26_1-p1
   MetaNetX MNXR94757

36. 2-acyl-glycerophospho-ethanolamine acyltransferase (n-C16:1)
   2-Acyl-sn-glycero-3-phosphoethanolamine (n-C16:1) + ATP + Hexadecenoate (n-C16:1) => AMP + Phosphatidylethanolamine (dihexadec-9enoyl, n-C16:1) + Diphosphate  (cytosol)
   Genes: NESG_01649-t26_1-p1
   MetaNetX MNXR94761

37. 2-acyl-glycerophospho-glycerol acyltransferase (n-C14:0)
   2-Acyl-sn-glycero-3-phosphoglycerol (n-C14:0) + ATP + Tetradecanoate (n-C14:0) => AMP + Phosphatidylglycerol (ditetradecanoyl, n-C14:0) + Diphosphate  (cytosol)
   Genes: NESG_01649-t26_1-p1
   MetaNetX MNXR94772

38. 1-tetradecanoyl-sn-glycerol 3-phosphate O-acyltransferase (n-C12:0), EC 2.3.1.51
   1-dodecanoyl-sn-glycerol 3-phosphate + Dodecanoyl-ACP (n-C12:0ACP) => Acyl carrier protein + 1,2-didodecanoyl-sn-glycerol 3-phosphate  (cytosol)
   Genes: NESG_01126-t26_1-p1
   MetaNetX MNXR95558

39. CDP-diacylglycerol synthetase (n-C12:0), EC 2.7.7.41
   CTP + H+ + 1,2-didodecanoyl-sn-glycerol 3-phosphate => CDP-1,2-didodecanoylglycerol + Diphosphate  (cytosol)
   Genes: NESG_00470-t26_1-p1
   MetaNetX MNXR97154

40. 1-hexadecanoyl-sn-glycerol 3-phosphate O-acyltransferase (n-C16:0), EC 2.3.1.51
   1-hexadecanoyl-sn-glycerol 3-phosphate + Palmitoyl-ACP (n-C16:0ACP) => Acyl carrier protein + 1,2-dihexadecanoyl-sn-glycerol 3-phosphate  (cytosol)
   Genes: NESG_01126-t26_1-p1
   MetaNetX MNXR95561

41. CDP-diacylglycerol synthetase (n-C16:0), EC 2.7.7.41
   CTP + H+ + 1,2-dihexadecanoyl-sn-glycerol 3-phosphate => CDP-1,2-dihexadecanoylglycerol + Diphosphate  (cytosol)
   Genes: NESG_00470-t26_1-p1
   MetaNetX MNXR97157

42. 1-octadec-7-enoyl-sn-glycerol 3-phosphate O-acyltransferase (n-C18:1), EC 2.3.1.51
   1-octadec-11-enoyl-sn-glycerol 3-phosphate + Cis-octadec-11-enoyl-[acyl-carrier protein] (n-C18:1) => Acyl carrier protein + 1,2-dioctadec-11-enoyl-sn-glycerol 3-phosphate  (cytosol)
   Genes: NESG_01126-t26_1-p1
   MetaNetX MNXR95567

43. CDP-diacylglycerol synthetase (n-C18:1), EC 2.7.7.41
   CTP + H+ + 1,2-dioctadec-11-enoyl-sn-glycerol 3-phosphate => CDP-1,2-dioctadec-11-enoylglycerol + Diphosphate  (cytosol)
   Genes: NESG_00470-t26_1-p1
   MetaNetX MNXR97161

44. Phosphatidylserine decarboxylase (n-C18:0), EC 4.1.1.65
   H+ + Phosphatidylserine (dioctadecanoyl, n-C18:0) => CO2 + Phosphatidylethanolamine (dioctadecanoyl, n-C18:0)  (cytosol)
   Genes: NESG_01739-t26_1-p1
   MetaNetX MNXR103234

45. Glycerophosphodiester phosphodiesterase (Glycerophosphoserine), EC 3.1.4.46
   Glycerophosphoserine + H2O => Glycerol 3-phosphate + H+ + L-Serine  (cytosol)
   Rhea 29876, 29877; MetaNetX MNXR100412

46. Glycerol 3 phosphate dehydrogenase  menaquinone 7
   Glycerol 3-phosphate + Menaquinone 7 => Dihydroxyacetone phosphate + Menaquinol 7  (cytosol)
   Genes: NESG_01329-t26_1-p1
   MetaNetX MNXR99879

47. Glycerol 3 phosphate dehydrogenase  NAD, EC 1.1.1.94, 1.1.1.8
   Dihydroxyacetone phosphate + H+ + NADH => Glycerol 3-phosphate + NAD+  (cytosol)
   Genes: NESG_01740-t26_1-p1
   Rhea 11095, 11092; KEGG R00842; MetaNetX MNXR99876